# Fatty acid metabolism - Candidatus Ponderosibacter sp. Uisw_141_02
KEGG pathway pond01212
Organism: Candidatus Ponderosibacter sp. Uisw_141_02 (Prokaryotes > Bacteria > Alphaproteobacteria > Ponderosibacter)
Derived from the reference map by orthology, which does not show that the pathway is active here.
Only part of this genome's gene assignments is listed here.
Class: Pathway map

[Fatty acid biosynthesis, elongation (module M00083, complete in this genome)]
1. Acetyl-[acyl-carrier protein] + Malonyl-[acyl-carrier protein] => Acetoacetyl-[acp]. Acetyl-[acyl-carrier protein] + Malonyl-[acyl-carrier protein] <=> Acetoacetyl-[acp] + CO2 + Acyl-carrier protein (R04355, EC 2.3.1.179, 2.3.1.41). Catalysed by 3-oxoacyl-[acyl-carrier-protein] synthase I: fabB (ABXT40_11715); 3-oxoacyl-[acyl-carrier-protein] synthase II: fabF (ABXT40_06695).
2. Acetoacetyl-[acp] => (3R)-3-Hydroxybutanoyl-[acyl-carrier protein]. Reaction R04533.
3. (3R)-3-Hydroxybutanoyl-[acyl-carrier protein] => But-2-enoyl-[acyl-carrier protein]. (3R)-3-Hydroxybutanoyl-[acyl-carrier protein] <=> But-2-enoyl-[acyl-carrier protein] + H2O (R04428, EC 4.2.1.59). Catalysed by 3-hydroxyacyl-[acyl-carrier protein] dehydratase / trans-2-decenoyl-[acyl-carrier protein] isomerase: fabA (ABXT40_11720).
4. But-2-enoyl-[acyl-carrier protein] => Butyryl-[acp]. Reaction R04429 or R04430.
5. Butyryl-[acp] + Malonyl-[acyl-carrier protein] => 3-Oxohexanoyl-[acp]. Butyryl-[acp] + Malonyl-[acyl-carrier protein] <=> 3-Oxohexanoyl-[acp] + CO2 + Acyl-carrier protein (R04952, EC 2.3.1.179, 2.3.1.41). Catalysed by 3-oxoacyl-[acyl-carrier-protein] synthase I: fabB; 3-oxoacyl-[acyl-carrier-protein] synthase II: fabF.
6. 3-Oxohexanoyl-[acp] => (3R)-3-Hydroxyhexanoyl-[acyl-carrier protein]. Reaction R04953.
7. (3R)-3-Hydroxyhexanoyl-[acyl-carrier protein] => trans-Hex-2-enoyl-[acp]. (3R)-3-Hydroxyhexanoyl-[acyl-carrier protein] <=> trans-Hex-2-enoyl-[acp] + H2O (R04954, EC 4.2.1.59). Catalysed by 3-hydroxyacyl-[acyl-carrier protein] dehydratase / trans-2-decenoyl-[acyl-carrier protein] isomerase: fabA.
8. trans-Hex-2-enoyl-[acp] => Hexanoyl-[acp]. Reaction R04955 or R04956.
9. Hexanoyl-[acp] + Malonyl-[acyl-carrier protein] => 3-Oxooctanoyl-[acp]. Hexanoyl-[acp] + Malonyl-[acyl-carrier protein] <=> 3-Oxooctanoyl-[acp] + CO2 + Acyl-carrier protein (R04957, EC 2.3.1.179, 2.3.1.41). Catalysed by 3-oxoacyl-[acyl-carrier-protein] synthase I: fabB; 3-oxoacyl-[acyl-carrier-protein] synthase II: fabF.
10. 3-Oxooctanoyl-[acp] => (3R)-3-Hydroxyoctanoyl-[acyl-carrier protein]. Reaction R04536.
11. (3R)-3-Hydroxyoctanoyl-[acyl-carrier protein] => trans-Oct-2-enoyl-[acp]. (3R)-3-Hydroxyoctanoyl-[acyl-carrier protein] <=> trans-Oct-2-enoyl-[acp] + H2O (R04537, EC 4.2.1.59). Catalysed by 3-hydroxyacyl-[acyl-carrier protein] dehydratase / trans-2-decenoyl-[acyl-carrier protein] isomerase: fabA.
12. trans-Oct-2-enoyl-[acp] => Octanoyl-[acp]. Reaction R04958 or R04959.
13. Octanoyl-[acp] + Malonyl-[acyl-carrier protein] => 3-Oxodecanoyl-[acp]. Octanoyl-[acp] + Malonyl-[acyl-carrier protein] <=> 3-Oxodecanoyl-[acp] + CO2 + Acyl-carrier protein (R04960, EC 2.3.1.179, 2.3.1.41). Catalysed by 3-oxoacyl-[acyl-carrier-protein] synthase I: fabB; 3-oxoacyl-[acyl-carrier-protein] synthase II: fabF.
14. 3-Oxodecanoyl-[acp] => (3R)-3-Hydroxydecanoyl-[acyl-carrier protein]. Reaction R04534.
15. (3R)-3-Hydroxydecanoyl-[acyl-carrier protein] => trans-Dec-2-enoyl-[acp]. (3R)-3-Hydroxydecanoyl-[acyl-carrier protein] <=> trans-Dec-2-enoyl-[acp] + H2O (R04535, EC 4.2.1.59). Catalysed by 3-hydroxyacyl-[acyl-carrier protein] dehydratase / trans-2-decenoyl-[acyl-carrier protein] isomerase: fabA.
16. trans-Dec-2-enoyl-[acp] => Decanoyl-[acp]. Reaction R04961 or R04962.
17. Decanoyl-[acp] + Malonyl-[acyl-carrier protein] => 3-Oxododecanoyl-[acp]. Decanoyl-[acp] + Malonyl-[acyl-carrier protein] <=> 3-Oxododecanoyl-[acp] + CO2 + Acyl-carrier protein (R04963, EC 2.3.1.179, 2.3.1.41). Catalysed by 3-oxoacyl-[acyl-carrier-protein] synthase I: fabB; 3-oxoacyl-[acyl-carrier-protein] synthase II: fabF.
18. 3-Oxododecanoyl-[acp] => (3R)-3-Hydroxydodecanoyl-[acyl-carrier protein]. Reaction R04964.
19. (3R)-3-Hydroxydodecanoyl-[acyl-carrier protein] => trans-Dodec-2-enoyl-[acp]. (3R)-3-Hydroxydodecanoyl-[acyl-carrier protein] <=> trans-Dodec-2-enoyl-[acp] + H2O (R04965, EC 4.2.1.59). Catalysed by 3-hydroxyacyl-[acyl-carrier protein] dehydratase / trans-2-decenoyl-[acyl-carrier protein] isomerase: fabA.
20. trans-Dodec-2-enoyl-[acp] => Dodecanoyl-[acyl-carrier protein]. Reaction R04724 or R04725.
21. Dodecanoyl-[acyl-carrier protein] + Malonyl-[acyl-carrier protein] => 3-Oxotetradecanoyl-[acp]. Dodecanoyl-[acyl-carrier protein] + Malonyl-[acyl-carrier protein] <=> 3-Oxotetradecanoyl-[acp] + CO2 + Acyl-carrier protein (R04726, EC 2.3.1.179, 2.3.1.41). Catalysed by 3-oxoacyl-[acyl-carrier-protein] synthase I: fabB; 3-oxoacyl-[acyl-carrier-protein] synthase II: fabF.
22. 3-Oxotetradecanoyl-[acp] => (3R)-3-Hydroxytetradecanoyl-[acyl-carrier protein]. Reaction R04566.
23. (3R)-3-Hydroxytetradecanoyl-[acyl-carrier protein] => trans-Tetradec-2-enoyl-[acp]. (3R)-3-Hydroxytetradecanoyl-[acyl-carrier protein] <=> trans-Tetradec-2-enoyl-[acp] + H2O (R04568, EC 4.2.1.59). Catalysed by 3-hydroxyacyl-[acyl-carrier protein] dehydratase / trans-2-decenoyl-[acyl-carrier protein] isomerase: fabA.
24. trans-Tetradec-2-enoyl-[acp] => Tetradecanoyl-[acp]. Reaction R04966 or R04967.
25. Tetradecanoyl-[acp] + Malonyl-[acyl-carrier protein] => 3-Oxohexadecanoyl-[acp]. Tetradecanoyl-[acp] + Malonyl-[acyl-carrier protein] <=> 3-Oxohexadecanoyl-[acp] + CO2 + Acyl-carrier protein (R04968, EC 2.3.1.179, 2.3.1.41). Catalysed by 3-oxoacyl-[acyl-carrier-protein] synthase I: fabB; 3-oxoacyl-[acyl-carrier-protein] synthase II: fabF.
26. 3-Oxohexadecanoyl-[acp] => (3R)-3-Hydroxypalmitoyl-[acyl-carrier protein]. Reaction R04543.
27. (3R)-3-Hydroxypalmitoyl-[acyl-carrier protein] => trans-Hexadec-2-enoyl-[acp]. (3R)-3-Hydroxypalmitoyl-[acyl-carrier protein] <=> trans-Hexadec-2-enoyl-[acp] + H2O (R04544, EC 4.2.1.59). Catalysed by 3-hydroxyacyl-[acyl-carrier protein] dehydratase / trans-2-decenoyl-[acyl-carrier protein] isomerase: fabA.
28. trans-Hexadec-2-enoyl-[acp] => Hexadecanoyl-[acp]. Reaction R04969 or R04970.

[Further reactions]
3-Oxohexanoyl-CoA <=> Butanoyl-CoA + Acetyl-CoA. Acetyl-CoA + Butanoyl-CoA <=> CoA + 3-Oxohexanoyl-CoA (R01177, EC 2.3.1.9). Catalysed by acetyl-CoA C-acetyltransferase: bktB (ABXT40_10090).
Acetoacetyl-CoA <=> Acetyl-CoA. 2 Acetyl-CoA <=> CoA + Acetoacetyl-CoA (R00238, EC 2.3.1.9). Catalysed by acetyl-CoA C-acetyltransferase: bktB.
Acetyl-CoA => Malonyl-CoA. ATP + Acetyl-CoA + HCO3- <=> ADP + Orthophosphate + Malonyl-CoA (R00742, EC 6.4.1.2). Catalysed by acetyl-CoA carboxylase, biotin carboxylase subunit: accC (ABXT40_08525); acetyl-CoA carboxylase carboxyl transferase subunit beta: accD (ABXT40_09230); acetyl-CoA carboxylase biotin carboxyl carrier protein: accB (ABXT40_08520).
Hexadecanoic acid => Palmitoyl-CoA. ATP + Hexadecanoic acid + CoA <=> AMP + Palmitoyl-CoA + Diphosphate (R01280, EC 6.2.1.3). Catalysed by long-chain-fatty-acid---CoA ligase: ABXT40_04960.
Hexadecanoyl-[acp] => 3-Oxostearoyl-[acp]. Hexadecanoyl-[acp] + Malonyl-[acyl-carrier protein] <=> 3-Oxostearoyl-[acp] + Acyl-carrier protein + CO2 (R07762, EC 2.3.1.179, 2.3.1.41). Catalysed by 3-oxoacyl-[acyl-carrier-protein] synthase I: fabB; 3-oxoacyl-[acyl-carrier-protein] synthase II: fabF.

[Modules complete in this genome]
beta-Oxidation, acyl-CoA synthesis (M00086)
Fatty acid biosynthesis, elongation (M00083)
